Purine synthesis in Streptococcus pneumoniae GA44386
Subsystem of AGORA2 Streptococcus pneumoniae GA44386, a genome-scale metabolic model of Streptococcus pneumoniae GA44386, version 2.01. It holds 11 reactions and 10 genes.

1. adenylsuccinate lyase (ADSL1r), EC 4.3.2.2
   N6-(1,2-Dicarboxyethyl)-AMP <=> AMP + Fumarate  (cytosol)
   Genes: CN34_RS03745

2. adenylosuccinate lyase (ADSL2r), EC 4.3.2.2
   (S)-2-[5-Amino-1-(5-phospho-D-ribosyl)imidazole-4-carboxamido]succinate <=> 5-Amino-1-(5-Phospho-D-ribosyl)imidazole-4-carboxamide + Fumarate  (cytosol)
   Genes: CN34_RS03745

3. Phosphoribosylaminoimidazolecarboxamide Formyltransferase (AICART), EC 2.1.2.3
   10-Formyltetrahydrofolate + 5-Amino-1-(5-Phospho-D-ribosyl)imidazole-4-carboxamide <=> 5-Formamido-1-(5-phospho-D-ribosyl)imidazole-4-carboxamide + 5,6,7,8-Tetrahydrofolate  (cytosol)
   Genes: 760824.3.51_12.peg

4. IMP Cyclohydrolase (IMPC), EC 2.1.2.3, 3.5.4.10
   H2O + IMP <=> 5-Formamido-1-(5-phospho-D-ribosyl)imidazole-4-carboxamide  (cytosol)
   Genes: 760824.3.51_12.peg

5. Glutamine Phosphoribosyldiphosphate Amidotransferase (GLUPRT), EC 2.4.2.14
   L-glutamine + H2O + 5-Phospho-alpha-D-ribose 1-diphosphate => L-glutamate + Diphosphate + 5-Phospho-beta-D-ribosylamine  (cytosol)
   Genes: 760824.3.47.peg

6. phosphoribosylglycinamide synthetase (PRAGS), EC 6.3.4.13
   ATP + Glycine + 5-Phospho-beta-D-ribosylamine => ADP + N1-(5-Phospho-D-ribosyl)glycinamide + H+ + phosphate  (cytosol)
   Genes: 760824.3.52.peg

7. phosphoribosylglycinamide formyltransferase, irreversible (GARFTi), EC 2.1.2.2
   10-Formyltetrahydrofolate + N1-(5-Phospho-D-ribosyl)glycinamide => N2-Formyl-N1-(5-phospho-D-ribosyl)glycinamide + H+ + 5,6,7,8-Tetrahydrofolate  (cytosol)
   Genes: 760824.3.49_3.peg

8. Phosphoribosylformylglycinamidine Synthase (PRFGS), EC 6.3.5.3
   ATP + N2-Formyl-N1-(5-phospho-D-ribosyl)glycinamide + L-glutamine + H2O => ADP + 2-(Formamido)-N1-(5-phospho-D-ribosyl)acetamidine + L-glutamate + H+ + phosphate  (cytosol)
   Genes: 760824.3.46_5_6.peg or 760824.3.46_5_6.peg

9. phosphoribosylaminoimidazole synthase (PRAIS), EC 6.3.3.1
   ATP + 2-(Formamido)-N1-(5-phospho-D-ribosyl)acetamidine => ADP + 5-amino-1-(5-phospho-D-ribosyl)imidazole + 2 H+ + phosphate  (cytosol)
   Genes: 760824.3.48_8.peg

10. Phosphoribosylaminoimidazole carboxylase (AIRC4), EC 4.1.1.21
   5-amino-1-(5-phospho-D-ribosyl)imidazole + ATP + Bicarbonate => 5-amino-1-(5-phospho-D-ribosyl)imidazole-4-carboxylate + ADP + H+ + phosphate  (cytosol)
   Genes: 760824.3.55_9.peg

11. phosphoribosylaminoimidazolesuccinocarboxamide synthase (PRASCSi), EC 6.3.2.6
   5-amino-1-(5-phospho-D-ribosyl)imidazole-4-carboxylate + L-aspartate + ATP => (S)-2-[5-Amino-1-(5-phospho-D-ribosyl)imidazole-4-carboxamido]succinate + ADP + H+ + phosphate  (cytosol)
   Genes: 760824.3.44_10.peg or 760824.3.45_10.peg